De Novo Triacylglycerol Biosynthesis TG(22:0/21:0/a-15:0) (SMP0036266, PW037168)

Organism: Homo sapiens
Category: Metabolite Pathway / Metabolic

Description:
A triglyceride (TG, triacylglycerol, TAG, or triacylglyceride) is an ester derived from glycerol and three fatty acids. Triglycerides are the main constituents of body fat in humans and other animals, as well as vegetable fat. They are also present in the blood to enable the bidirectional transference of adipose fat and blood glucose from the liver, and are a major component of human skin oils. (Wikipedia) De novo biosynthesis of triglycerides is also known as the phosphatidic acid pathway, and it is mainly associated with the liver and adipose tissue. All membrane-localized enzymes are coloured dark green in the image. First, dihydroxyacetone phosphate (or glycerone phosphate) from glycolysis is used by the cytosolic enzyme glycerol-3-phosphate dehydrogenase [NAD(+)] to synthesize sn-glycerol 3-phosphate. Second, the mitochondrial outer membrane enzyme glycerol-3-phosphate acyltransferase esterifies an acyl-group to the sn-1 position of sn-glycerol 3-phosphate to form 1-acyl-sn-glycerol 3-phosphate (lysophosphatidic acid or LPA). The next three steps are localized to the endoplasmic reticulum membrane. The enzyme 1-acyl-sn-glycerol-3-phosphate acyltransferase converts LPA into phosphatidic acid (1,2-diacyl-sn-glycerol 3-phosphate) by esterifying an acyl-group to the sn-2 position of the glycerol backbone. Next, magnesium-dependent phosphatidate phosphatase catalyzes the conversion of phosphatidic acid into diacylglycerol. Last, the enzyme diacylglycerol O-acyltransferase synthesizes triacylglycerol from diacylglycerol and a fatty acyl-CoA.

Steps:
1. NADH + Dihydroxyacetone phosphate + Hydrogen Ion => NAD + Glycerol 3-phosphate; enzyme: Glycerol-3-phosphate dehydrogenase [NAD(+)], cytoplasmic (GPD1)
2. Docosanoyl-CoA + Glycerol 3-phosphate => Coenzyme A + LPA(22:0/0:0); enzyme: Glycerol-3-phosphate acyltransferase 1, mitochondrial (GPAM)
3. Heneicosanoyl-CoA + LPA(22:0/0:0) => Coenzyme A + PA(22:0/21:0); enzyme: 1-acyl-sn-glycerol-3-phosphate acyltransferase alpha (AGPAT1)
4. PA(22:0/21:0) + Water => DG(22:0/21:0/0:0) + Phosphate; enzyme: Phosphatidate phosphatase LPIN1 (LPIN1)
5. DG(22:0/21:0/0:0) + Anteisopentadecanoyl-CoA => Coenzyme A + TG(22:0/21:0/a-15:0); enzyme: Diacylglycerol O-acyltransferase 1 (DGAT1)

Linked pathways:
Glycolysis via Dihydroxyacetone phosphate

Proteins:
Glycerol-3-phosphate acyltransferase 1, mitochondrial (GPAM, Q9HCL2); Glycerol-3-phosphate dehydrogenase [NAD(+)], cytoplasmic (GPD1, P21695); 1-acyl-sn-glycerol-3-phosphate acyltransferase alpha (AGPAT1, Q99943); Diacylglycerol O-acyltransferase 1 (DGAT1, O75907); Phosphatidate phosphatase LPIN1 (LPIN1, Q14693)

Metabolites:
Anteisopentadecanoyl-CoA; Coenzyme A; DG(22:0/21:0/0:0); Dihydroxyacetone phosphate; Docosanoyl-CoA; Glycerol 3-phosphate; Heneicosanoyl-CoA; Hydrogen Ion; LPA(22:0/0:0); NAD; NADH; PA(22:0/21:0); Phosphate; TG(22:0/21:0/a-15:0); Water

References:
PMID 18238778, PMID 21873652, PMID 16214399, PMID 8944226, PMID 24549054, PMID 7772607, PMID 14702039, PMID 17974005